AGORA2 Escherichia coli KTE171: Nucleotide interconversion
Organism: Escherichia coli KTE171
87 reactions and 75 genes.

- 2,3-cyclic UMP(1-) + H2O → 3-UMP(2-) + H+ in the cytosol. 2,3-Cyclic UMP 3-nucleotidohydrolase (EC 3.1.4.16), encoded by A31Q_RS20885.
- 2,3-Cyclic CMP + H2O → 3-cmp + H+ in the cytosol. 2,3-Cyclic CMP 3-nucleotidohydrolase (EC 3.1.4.16), encoded by A31Q_RS20885.
- 2,3-Cyclic AMP + H2O → 3-AMP(2-) + H+ in the cytosol. 2,3-Cyclic AMP 3-nucleotidohydrolase (EC 3.1.4.16), encoded by A31Q_RS20885.
- 2,3-Cyclic GMP + H2O → 3-GMP + H+ in the cytosol. 2,3-Cyclic GMP 3-nucleotidohydrolase (EC 3.1.4.16), encoded by A31Q_RS20885.
- AMP + ATP ⇌ 2 ADP in the cytosol. Adenylate Kinase (EC 2.7.4.3), encoded by 1182738.3.947_17.peg.
- AMP + GTP ⇌ ADP + GDP in the cytosol. Adentylate Kinase (GTP) (EC 2.7.4.10, 2.7.4.4), encoded by 1182738.3.947_17.peg.
- ATP → 3,5-cyclic AMP(1-) + Diphosphate in the cytosol. Adenylate Cyclase (EC 4.6.1.1), encoded by (A31Q_RS04530 or A31Q_RS00865 or WP_000281668.1) or (WP_000281668.1 or A31Q_RS00865 or A31Q_RS04530).
- 3,5-cyclic AMP(1-) + H2O → AMP + H+ in the cytosol. 3, 5-Cyclic-Nucleotide Phosphodiesterase (EC 3.1.4.17, 3.1.4.53), encoded by A31Q_RS04630.
- ADPribose + H2O → AMP + 2 H+ + alpha-D-Ribose 5-phosphate in the cytosol. ADPribose Diphosphatase (EC 3.6.1.13), encoded by A31Q_RS04620 or WP_000917117.1.
- AMP + H2O → Adenine + alpha-D-Ribose 5-phosphate in the cytosol. AMP nucleosidase (EC 3.2.2.4), encoded by WP_001060244.1 or A31Q_RS09605.
- Adenine + H2O + H+ → Hypoxanthine + Ammonium in the cytosol. adenine deaminase (EC 3.5.4.2), encoded by A31Q_RS01530 or WP_001065718.1.
- H2O + Hypoxanthine + NAD+ → H+ + NADH + Xanthine in the cytosol. hypoxanthine dehydrogenase (EC 1.17.1.4), encoded by A31Q_RS18585 or A31Q_RS05390 or A31Q_RS05385 or A31Q_RS05380.
- phosphate + xanthosine ⇌ alpha-D-Ribose 1-phosphate + Xanthine in the cytosol. Purine-Nucleoside Phosphorylase (Xanthosine) (EC 2.4.2.-, 2.4.2.1), encoded by A31Q_RS20220 or A31Q_RS07540 or (WP_000224879.1 or WP_000084573.1).
- Adenosine + phosphate ⇌ Adenine + alpha-D-Ribose 1-phosphate in the cytosol. Purine-Nucleoside Phosphorylase (Adenosine) (EC 2.4.2.1), encoded by A31Q_RS20220 or A31Q_RS07540 or (WP_000084573.1 or WP_000224879.1).
- P(1),P(4)-bis(5-adenosyl) tetraphosphate(4-) + H2O → 2 ADP + 2 H+ in the cytosol. Ap4A hydrolase (EC 3.6.1.41), encoded by A31Q_RS19920.
- H2O + adenosine 3,5-bismonophosphate(4-) → AMP + phosphate in the cytosol. 3, 5-Bisphosphate Nucleotidase (EC 3.1.3.7, 3.1.3.97), encoded by A31Q_RS20880 or WP_001241872.1.
- 3,5-Cyclic nucleotide + H2O ⇌ Nucleoside 5-phosphate in the cytosol. 3,5-Cyclic-nucleotide 5-nucleotidohydrolase, encoded by A31Q_RS04630.
- ATP + Cytidine → ADP + CMP + H+ in the cytosol. ATPcytidine 5-Phosphotransferase (EC 2.7.1.213, 2.7.1.48), encoded by A31Q_RS09135 or WP_001575945.1 or (A31Q_RS05730 or WP_001576062.1).
- Cytidine + GTP → CMP + GDP + H+ in the cytosol. cytidine kinase (GTP) (EC 2.7.1.213, 2.7.1.48), encoded by A31Q_RS09135 or WP_001575945.1 or (WP_001576062.1 or A31Q_RS05730).
- ATP + CMP ⇌ ADP + CDP in the cytosol. Cytidylate Kinase (CMP) (EC 2.7.4.14, 2.7.4.25), encoded by WP_000125016.1 or A31Q_RS15625.
- AMP + CTP ⇌ ADP + CDP in the cytosol. adenylate kinase (CTP), encoded by 1182738.3.947_17.peg.
- ATP + CDP ⇌ ADP + CTP in the cytosol. Nucleoside-Diphosphate Kinase (ATP:CDP) (EC 2.7.4.6), encoded by A31Q_RS07010 or WP_000963837.1.
- CTP + H2O + H+ → Ammonium + UTP in the cytosol. dCTP deaminase (EC 3.5.4.13), encoded by A31Q_RS09140.
- ATP + Ammonium + UTP → ADP + CTP + 2 H+ + phosphate in the cytosol. CTP Synthase (NH3) (EC 6.3.4.2), encoded by A31Q_RS05845 or (WP_000207680.1 or A31Q_RS03955).
- CTP + Reduced thioredoxin → dCTP + H2O + Oxidized thioredoxin in the cytosol. ribonucleoside-triphosphate reductase (CTP) (EC 1.17.4.2), encoded by A31Q_RS20785.
- AMP + dCTP ⇌ ADP + dCDP in the cytosol. adenylate kinase (dCTP), encoded by 1182738.3.947_17.peg.
- ATP + dCMP ⇌ ADP + dCDP in the cytosol. Cytidylate Kinase (dCMP) (EC 2.7.4.13, 2.7.4.14, 2.7.4.25), encoded by A31Q_RS15625 or WP_000125016.1.
- ATP + dCDP ⇌ ADP + dCTP in the cytosol. Nucleoside-Diphosphate Kinase (ATP:dCDP) (EC 2.7.4.6), encoded by A31Q_RS07010 or WP_000963837.1.
- dCTP + H2O + H+ → dUTP + Ammonium in the cytosol. dCTP deaminase (EC 3.5.4.13), encoded by A31Q_RS09140.
- AMP + dUTP ⇌ ADP + dUDP in the cytosol. adenylate kinase (dUTP), encoded by 1182738.3.947_17.peg.
- ATP + dUDP ⇌ ADP + dUTP in the cytosol. Nucleoside-Diphosphate Kinase (ATP:dUDP) (EC 2.7.4.6), encoded by A31Q_RS07010 or WP_000963837.1.
- ATP + dUMP ⇌ ADP + dUDP in the cytosol. ATP:dUMP Phosphotransferase (EC 3.2.1.18), encoded by A31Q_RS01620 or A31Q_RS21455 or WP_001295237.1.
- Cytidine + UTP → CMP + H+ + UDP in the cytosol. UTPcytidine 5-phosphotransferase (EC 2.7.1.48), encoded by A31Q_RS09135 or WP_001575945.1 or (A31Q_RS05730 or WP_001576062.1).
- ATP + UDP ⇌ ADP + UTP in the cytosol. Nucleoside-Diphosphate Kinase (ATP:UDP) (EC 2.7.4.6), encoded by 1182738.3.3240_16.peg.
- Reduced thioredoxin + UTP → dUTP + H2O + Oxidized thioredoxin in the cytosol. ribonucleoside-triphosphate reductase (UTP) (EC 1.17.4.2), encoded by A31Q_RS20785.
- AMP + UTP ⇌ ADP + UDP in the cytosol. Uridine triphosphate:AMP phosphotransferase (EC 2.7.4.10), encoded by 1182738.3.947_17.peg.
- CDP + Reduced thioredoxin → dCDP + H2O + Oxidized thioredoxin in the cytosol. Ribonucleoside-Diphosphate Reductase (CDP) (EC 1.17.4.1), encoded by A31Q_RS08305 or (A31Q_RS06330 and A31Q_RS06325 and A31Q_RS06335) or A31Q_RS08310.
- ATP + dGMP ⇌ ADP + dGDP in the cytosol. Deoxyguanylate Kinase (dGMP:ATP) (EC 2.7.4.12, 2.7.4.13, 2.7.4.8), encoded by (WP_001295237.1 or A31Q_RS01620 or A31Q_RS21455) or (A31Q_RS21455 or A31Q_RS01620 or WP_001295237.1).
- AMP + dGTP ⇌ ADP + dGDP in the cytosol. adenylate kinase (dGTP), encoded by 1182738.3.947_17.peg.
- ATP + dGDP ⇌ ADP + dGTP in the cytosol. Nucleoside-Diphosphate Kinase (ATP:dGDP) (EC 2.7.4.6), encoded by A31Q_RS07010 or WP_000963837.1.
- dGTP + H2O → Deoxyguanosine + triphosphate(5-) in the cytosol. Nucleoside triphosphate tripolyhydrolase (EC 3.1.5.1), encoded by WP_000057067.1.
- AMP + triphosphate(5-) ⇌ ADP + Diphosphate in the cytosol. adenylate kinase (Inorganic triphosphate) (EC 2.7.4.3), encoded by WP_001220233.1 or A31Q_RS17720.
- ATP + Deoxyuridine → ADP + dUMP + H+ in the cytosol. Deoxyuridine Kinase (ATP:Deoxyuridine) (EC 2.7.1.145, 2.7.1.21), encoded by (WP_000068079.1 or A31Q_RS13940) or WP_001173676.1.
- dUMP + 5,10-Methylenetetrahydrofolate → 7,8-Dihydrofolate + dTMP in the cytosol. Thymidylate Synthase (EC 2.1.1.45), encoded by 1182738.3.3530_20.peg.
- ATP + dTMP → ADP + dTDP in the cytosol. DTMP Kinase (EC 2.7.4.12, 2.7.4.13, 2.7.4.9), encoded by A31Q_RS14515 or WP_001257000.1.
- AMP + dTTP ⇌ ADP + dTDP in the cytosol. adenylate kinase (dTTP), encoded by 1182738.3.947_17.peg.
- ATP + dTDP ⇌ ADP + dTTP in the cytosol. Nucleoside-Diphosphate Kinase (ATP:dTDP) (EC 2.7.4.6), encoded by A31Q_RS07010 or WP_000963837.1.
- Deoxyuridine + phosphate ⇌ 2-Deoxy-D-ribose 1-phosphate + uracil in the cytosol. Deoxyuridine Phosphorylase (EC 2.4.2.1, 2.4.2.2, 2.4.2.3, 2.4.2.4), encoded by A31Q_RS20220 or (WP_000224879.1 or WP_000084573.1).
- Guanosine 3-diphosphate 5-triphosphate + H2O → H+ + phosphate + Guanosine 3,5-bis(diphosphate) in the cytosol. guanosine-5-triphosphate,3-diphosphate diphosphatase (EC 3.6.1.40), encoded by WP_001295254.1 or A31Q_RS01005.
- H2O + Guanosine 3,5-bis(diphosphate) → GDP + Diphosphate in the cytosol. guanosine-3,5-bis(diphosphate) 3-diphosphatase (EC 3.1.7.2), encoded by A31Q_RS01610 or A31Q_RS05825.
- H2O + Inosine → Hypoxanthine + D-ribose in the cytosol. Inosine hydrolase (EC 3.2.2.8), encoded by (A31Q_RS08690 or A31Q_RS20015) or WP_001114529.1.
- ATP + GDP ⇌ ADP + GTP in the cytosol. Nucleoside-Diphosphate Kinase (ATP:GDP) (EC 2.7.4.6), encoded by A31Q_RS07010 or WP_000963837.1.
- ATP + dIDP ⇌ ADP + dITP(4-) in the cytosol. Nucleoside-Diphosphate Kinase (ATP:DIDP) (EC 2.7.4.6), encoded by WP_000963837.1.
- ATP + Nucleoside phosphate ⇌ ADP + Nucleoside diphosphate in the cytosol. ATP:nucleoside-phosphate phosphotransferase, encoded by WP_001295237.1 or A31Q_RS01620 or A31Q_RS21455.
- dAMP(2-) + H2O → 2-deoxyadenosine + phosphate in the cytosol. 5-Nucleotidase (dAMP) (EC 3.1.3.5, 3.1.3.89), encoded by A31Q_RS17690.
- 2-deoxyadenosine + H2O + H+ → Deoxyinosine + Ammonium in the cytosol. Deoxyadenosine Deaminase (EC 3.5.4.4), encoded by A31Q_RS11475 or WP_000567490.1.
- AMP + H2O → Adenosine + phosphate in the cytosol. 5-Nucleotidase (AMP) (EC 3.1.3.5), encoded by A31Q_RS17690.
- Adenosine + ATP → ADP + AMP + H+ in the cytosol. Adenosine Kinase (EC 2.7.1.20, 2.7.1.74), encoded by A31Q_RS19665 or WP_001269520.1.
- dGMP + H2O → Deoxyguanosine + phosphate in the cytosol. 5-Nucleotidase (dGMP) (EC 3.1.3.5, 3.1.3.89), encoded by A31Q_RS17690.
- 3,5-cyclic GMP(1-) + H2O → GMP + H+ in the cytosol. 3, 5-Cyclic-Nucleotide Phosphodiesterase (EC 3.1.4.17, 3.1.4.35), encoded by A31Q_RS04630.
- ATP + GMP ⇌ ADP + GDP in the cytosol. Guanylate Kinase (GMP:ATP) (EC 2.7.4.8), encoded by (A31Q_RS21455 or A31Q_RS01620 or WP_001295237.1) or (WP_001295237.1 or A31Q_RS21455 or A31Q_RS01620).
- dATP + GMP ⇌ dADP + GDP in the cytosol. guanylate kinase (GMPdATP) (EC 2.7.4.8), encoded by WP_001295237.1 or A31Q_RS21455 or A31Q_RS01620.
- AMP + dATP ⇌ ADP + dADP in the cytosol. adenylate kinase (dATP), encoded by 1182738.3.947_17.peg.
- ATP + dADP ⇌ ADP + dATP in the cytosol. Nucleoside-Diphosphate Kinase (ATP:dADP) (EC 2.7.4.6), encoded by A31Q_RS07010 or WP_000963837.1.
- ATP + dAMP(2-) ⇌ ADP + dADP in the cytosol. ATP:AMP Phosphotransferase Ec:2.7.4.11, encoded by A31Q_RS17720 or WP_001220233.1.
- GMP + 2 H+ + NADPH → IMP + NADP+ + Ammonium in the cytosol. GMP Reductase (EC 1.7.1.7), encoded by 1182738.3.540.peg.
- L-aspartate + GTP + IMP → N6-(1,2-Dicarboxyethyl)-AMP + GDP + 2 H+ + phosphate in the cytosol. Adenylosuccinate Synthase (EC 6.3.4.4), encoded by 1182738.3.216.peg.
- H2O + IMP + NAD+ → H+ + NADH + Xanthosine 5-phosphate in the cytosol. IMP Dehydrogenase (EC 1.1.1.205), encoded by 1182738.3.3228_19.peg.
- ATP + L-glutamine + H2O + Xanthosine 5-phosphate → AMP + L-glutamate + GMP + 2 H+ + Diphosphate in the cytosol. GMP Synthase (EC 6.3.5.2), encoded by 1182738.3.3229_17.peg.
- GMP + H2O → Guanosine + phosphate in the cytosol. 5-Nucleotidase (GMP) (EC 3.1.3.5), encoded by A31Q_RS17690.
- Guanosine + H2O → Guanine + D-ribose in the cytosol. Guanosine ribohydrolase (EC 3.2.2.1), encoded by A31Q_RS08690 or A31Q_RS20015.
- ATP + Guanosine → ADP + GMP + H+ in the cytosol. guanosine kinase (EC 2.7.1.73), encoded by A31Q_RS17705.
- Guanosine + H2O + H+ ⇌ Ammonium + xanthosine in the cytosol. Guanosine Aminohydrolase (EC 3.5.4.15), encoded by A31Q_RS09340.
- H2O + xanthosine → D-ribose + Xanthine in the cytosol. Xanthosine hydrolase (EC 3.2.2.8), encoded by A31Q_RS20015 or A31Q_RS08690.
- H2O + Xanthosine 5-phosphate → phosphate + xanthosine in the cytosol. 5-Nucleotidase (XMP) (EC 3.1.3.5), encoded by A31Q_RS17690.
- ADP + Reduced thioredoxin → dADP + H2O + Oxidized thioredoxin in the cytosol. Ribonucleoside-Diphosphate Reductase (ADP) (EC 1.17.4.1), encoded by A31Q_RS08305 or (A31Q_RS06330 and A31Q_RS06325 and A31Q_RS06335) or A31Q_RS08310.
- GDP + Reduced thioredoxin → dGDP + H2O + Oxidized thioredoxin in the cytosol. Ribonucleoside-Diphosphate Reductase (GDP) (EC 1.17.4.1), encoded by A31Q_RS08305 or (A31Q_RS06325 and A31Q_RS06335 and A31Q_RS06330) or A31Q_RS08310.
- Reduced thioredoxin + UDP → dUDP + H2O + Oxidized thioredoxin in the cytosol. Ribonucleoside-Diphosphate Reductase (UDP) (EC 1.17.4.1), encoded by A31Q_RS08305 or (A31Q_RS06325 and A31Q_RS06335 and A31Q_RS06330) or A31Q_RS08310.
- ATP + Reduced thioredoxin → dATP + H2O + Oxidized thioredoxin in the cytosol. ribonucleoside-triphosphate reductase (ATP) (EC 1.17.4.2), encoded by A31Q_RS20785.
- GTP + Reduced thioredoxin → dGTP + H2O + Oxidized thioredoxin in the cytosol. ribonucleoside-triphosphate reductase (GTP) (EC 1.17.4.2), encoded by A31Q_RS20785.
- ATP + H+ + sulfate → 5-adenylyl sulfate(2-) + Diphosphate in the cytosol. Sulfate Adenylyltransferase (EC 2.7.7.4), encoded by 1182738.3.3458_9.peg or 1182738.3.3459_10.peg.
- 5-adenylyl sulfate(2-) + ATP → ADP + H+ + Phosphoadenosine phosphosulfate in the cytosol. Adenylyl-Sulfate Kinase (EC 2.7.1.25), encoded by 1182738.3.3457.peg.
- H2O + Phosphoadenosine phosphosulfate → 5-adenylyl sulfate(2-) + phosphate in the cytosol. 3, 5-Bisphosphate Nucleotidase (Paps) (EC 3.1.3.7), encoded by WP_001241872.1.
- ATP + Thymidine → ADP + dTMP + H+ in the cytosol. Thymidine Kinase (ATP:Thymidine) (EC 2.7.1.145, 2.7.1.21), encoded by (A31Q_RS13940 or WP_000068079.1) or WP_001173676.1.
- ATP + UMP ⇌ ADP + UDP in the cytosol. UMP Kinase (EC 2.7.4.14, 2.7.4.22, 2.7.4.4), encoded by (WP_001220233.1 or A31Q_RS17720) or (A31Q_RS21455 or A31Q_RS01620 or WP_001295237.1).
- Cytidine + ITP(3-) → CMP + H+ + IDP(3-) in the cytosol. ITPcytidine 5-phosphotransferase (EC 2.7.4.14), encoded by (A31Q_RS15625 or WP_000125016.1) or (A31Q_RS05730 or WP_001576062.1).
- ATP + IDP(3-) ⇌ ADP + ITP(3-) in the cytosol. Nucleoside-Diphosphate Kinase (ATP:IDP) (EC 2.7.4.6), encoded by A31Q_RS07010 or WP_000963837.1.

Genes: A31Q_RS20885, A31Q_RS01530, WP_001065718.1, 1182738.3.947_17.peg, WP_001220233.1, A31Q_RS17720, A31Q_RS04530, A31Q_RS00865, WP_000281668.1, A31Q_RS19665, WP_001269520.1, A31Q_RS04620, WP_000917117.1, 1182738.3.3457.peg, 1182738.3.216.peg, WP_001060244.1, A31Q_RS09605, A31Q_RS19920, A31Q_RS20880, WP_001241872.1, A31Q_RS04630, A31Q_RS05845, WP_000207680.1, A31Q_RS03955, A31Q_RS09135, WP_001575945.1, A31Q_RS05730, WP_001576062.1, A31Q_RS15625, WP_000125016.1, A31Q_RS11475, WP_000567490.1, A31Q_RS09140, WP_001295237.1, A31Q_RS01620, A31Q_RS21455, A31Q_RS14515, WP_001257000.1, WP_000068079.1, A31Q_RS13940, WP_001173676.1, A31Q_RS20220, WP_000224879.1, WP_000084573.1, 1182738.3.540.peg, 1182738.3.3229_17.peg, A31Q_RS08690, A31Q_RS20015, A31Q_RS17705, WP_001295254.1, A31Q_RS01005, A31Q_RS18585, A31Q_RS05390, A31Q_RS05385, A31Q_RS05380, 1182738.3.3228_19.peg, WP_001114529.1, A31Q_RS07010, WP_000963837.1, 1182738.3.3240_16.peg, A31Q_RS17690, WP_000057067.1, A31Q_RS01610, A31Q_RS05825, A31Q_RS07540, A31Q_RS08305, A31Q_RS06330, A31Q_RS06325, A31Q_RS06335, A31Q_RS08310, A31Q_RS20785, 1182738.3.3458_9.peg, 1182738.3.3459_10.peg, 1182738.3.3530_20.peg, A31Q_RS09340